Exchange and demand reactions in Helicobacter pylori oki673
Subsystem of 1382925.3 (emmamglass/PATHGENN), a genome-scale metabolic model of Helicobacter pylori oki673. It holds 54 reactions.

Boundary reactions, extracellular, both ways: PAN; Nitrate; L-Asparagine; L-Valine; L-Leucine; Nicotinamide; Na+; Tetrathionate; Adenosine; 2-Oxoglutarate; Deoxyadenosine; D-Fructose; Deoxycytidine; N2; L-Cysteine; Folate; Thiamin; Ca2+; Fe2+; L-Phenylalanine; Mg; Riboflavin; Citrate; Co2+; BIOT; L-Proline; Citrulline; Oxaloacetate; Mn2+; L-Threonine; Guanosine; L-Alanine; Cl-; L-Tryptophan; L-Histidine; L-Methionine; K+; L-Tyrosine; Pyridoxol; Phosphate; H+; H2O; Nitrite; Ubiquinol-8; L-Arginine; L-Aspartate; L-Glutamine; L-Glutamate; Glycine; L-Isoleucine; L-Lysine; L-Serine; D-Glucose.

Boundary reactions, cytosol, leaves the system: Biomass.